Organism: Homo sapiens
Category: Metabolic

Description
A triglyceride (TG, triacylglycerol, TAG, or triacylglyceride) is an ester derived from glycerol and three fatty acids. Triglycerides are the main constituents of body fat in humans and other animals, as well as vegetable fat. They are also present in the blood to enable the bidirectional transference of adipose fat and blood glucose from the liver, and are a major component of human skin oils. (Wikipedia) De novo biosynthesis of triglycerides is also known as the phosphatidic acid pathway, and it is mainly associated with the liver and adipose tissue. All membrane-localized enzymes are coloured dark green in the image. First, dihydroxyacetone phosphate (or glycerone phosphate) from glycolysis is used by the cytosolic enzyme glycerol-3-phosphate dehydrogenase [NAD(+)] to synthesize sn-glycerol 3-phosphate. Second, the mitochondrial outer membrane enzyme glycerol-3-phosphate acyltransferase esterifies an acyl-group to the sn-1 position of sn-glycerol 3-phosphate to form 1-acyl-sn-glycerol 3-phosphate (lysophosphatidic acid or LPA). The next three steps are localized to the endoplasmic reticulum membrane. The enzyme 1-acyl-sn-glycerol-3-phosphate acyltransferase converts LPA into phosphatidic acid (1,2-diacyl-sn-glycerol 3-phosphate) by esterifying an acyl-group to the sn-2 position of the glycerol backbone. Next, magnesium-dependent phosphatidate phosphatase catalyzes the conversion of phosphatidic acid into diacylglycerol. Last, the enzyme diacylglycerol O-acyltransferase synthesizes triacylglycerol from diacylglycerol and a fatty acyl-CoA.

Reactions
1. NADH + Dihydroxyacetone phosphate + Hydrogen Ion => NAD + Glycerol 3-phosphate; enzyme: Glycerol-3-phosphate dehydrogenase [NAD(+)], cytoplasmic (GPD1)
2. Eicosatetraenoyl-CoA + Glycerol 3-phosphate => Coenzyme A + LPA(20:4(8Z,11Z,14Z,17Z)/0:0); enzyme: Glycerol-3-phosphate acyltransferase 1, mitochondrial (GPAM)
3. Linoleoyl-CoA + LPA(20:4(8Z,11Z,14Z,17Z)/0:0) => Coenzyme A + PA(20:4(8Z,11Z,14Z,17Z)/18:2(9Z,12Z)); enzyme: 1-acyl-sn-glycerol-3-phosphate acyltransferase alpha (AGPAT1)
4. Water + PA(20:4(8Z,11Z,14Z,17Z)/18:2(9Z,12Z)) => DG(20:4(8Z,11Z,14Z,17Z)/18:2(9Z,12Z)/0:0) + Phosphate; enzyme: Phosphatidate phosphatase LPIN1 (LPIN1)
5. Docosahexaenoyl-CoA + DG(20:4(8Z,11Z,14Z,17Z)/18:2(9Z,12Z)/0:0) => Coenzyme A + TG(20:4(8Z,11Z,14Z,17Z)/18:2(9Z,12Z)/22:6(4Z,7Z,10Z,13Z,16Z,19Z)); enzyme: Diacylglycerol O-acyltransferase 1 (DGAT1)

Linked pathways
Glycolysis via Dihydroxyacetone phosphate

Proteins
Glycerol-3-phosphate acyltransferase 1, mitochondrial (GPAM, Q9HCL2); Glycerol-3-phosphate dehydrogenase [NAD(+)], cytoplasmic (GPD1, P21695); 1-acyl-sn-glycerol-3-phosphate acyltransferase alpha (AGPAT1, Q99943); Diacylglycerol O-acyltransferase 1 (DGAT1, O75907); Phosphatidate phosphatase LPIN1 (LPIN1, Q14693)

Metabolites
Coenzyme A; DG(20:4(8Z,11Z,14Z,17Z)/18:2(9Z,12Z)/0:0); Dihydroxyacetone phosphate; Docosahexaenoyl-CoA; Eicosatetraenoyl-CoA; Glycerol 3-phosphate; Hydrogen Ion; LPA(20:4(8Z,11Z,14Z,17Z)/0:0); Linoleoyl-CoA; NAD; NADH; PA(20:4(8Z,11Z,14Z,17Z)/18:2(9Z,12Z)); Phosphate; TG(20:4(8Z,11Z,14Z,17Z)/18:2(9Z,12Z)/22:6(4Z,7Z,10Z,13Z,16Z,19Z)); Water

References
PMID 18238778, PMID 21873652, PMID 16214399, PMID 8944226, PMID 24549054, PMID 7772607, PMID 14702039, PMID 17974005

Pathway: De Novo Triacylglycerol Biosynthesis TG(20:4(8Z,11Z,14Z,17Z)/18:2(9Z,12Z)/22:6(4Z,7Z,10Z,13Z,16Z,19Z)) (SMP0025966, PW026841)